A KEGG organism pathway
Organism: Paenibacillus sp. YPG26 (Prokaryotes > Bacteria > Bacilli > Paenibacillus)
The steps and any description are KEGG's general ones. This genome's genes are matched to them by orthology.
Only part of this genome's gene assignments is listed here.

Reaction sequence 1 (genes listed for only part of it):
Step 1: D-Glyceraldehyde 3-phosphate + Pyruvate <=> 1-Deoxy-D-xylulose 5-phosphate. Pyruvate + D-Glyceraldehyde 3-phosphate <=> 1-Deoxy-D-xylulose 5-phosphate + CO2 (R05636, EC 2.2.1.7). Catalysed by 1-deoxy-D-xylulose-5-phosphate synthase: dxs (LDO05_08025).
Step 2: 1-Deoxy-D-xylulose 5-phosphate => 2-C-Methyl-D-erythritol 4-phosphate. Reaction R05688.
Step 3: 2-C-Methyl-D-erythritol 4-phosphate => 4-(Cytidine 5'-diphospho)-2-C-methyl-D-erythritol. Reaction R05633.
Step 4: 4-(Cytidine 5'-diphospho)-2-C-methyl-D-erythritol => 2-Phospho-4-(cytidine 5'-diphospho)-2-C-methyl-D-erythritol. 4-(Cytidine 5'-diphospho)-2-C-methyl-D-erythritol + ATP <=> 2-Phospho-4-(cytidine 5'-diphospho)-2-C-methyl-D-erythritol + ADP (R05634, EC 2.7.1.148). Catalysed by 4-diphosphocytidyl-2-C-methyl-D-erythritol kinase: ispE (LDO05_00170).
Step 5: 2-Phospho-4-(cytidine 5'-diphospho)-2-C-methyl-D-erythritol => 2-C-Methyl-D-erythritol 2,4-cyclodiphosphate. 2-Phospho-4-(cytidine 5'-diphospho)-2-C-methyl-D-erythritol <=> 2-C-Methyl-D-erythritol 2,4-cyclodiphosphate + CMP (R05637, EC 4.6.1.12). Catalysed by 2-C-methyl-D-erythritol 2,4-cyclodiphosphate synthase: ispF (LDO05_16220).
Step 6: 2-C-Methyl-D-erythritol 2,4-cyclodiphosphate => 1-Hydroxy-2-methyl-2-butenyl 4-diphosphate. 2-C-Methyl-D-erythritol 2,4-cyclodiphosphate + 2 Reduced ferredoxin <=> 1-Hydroxy-2-methyl-2-butenyl 4-diphosphate + H2O + 2 Oxidized ferredoxin (R08689, EC 1.17.7.1). Catalysed by (E)-4-hydroxy-3-methylbut-2-enyl-diphosphate synthase: ispG (LDO05_05395). Alternatively: 1-Hydroxy-2-methyl-2-butenyl 4-diphosphate + H2O + Oxidized flavodoxin <=> 2-C-Methyl-D-erythritol 2,4-cyclodiphosphate + Reduced flavodoxin (R10859, EC 1.17.7.3). Catalysed by (E)-4-hydroxy-3-methylbut-2-enyl-diphosphate synthase: ispG.
Step 7: 1-Hydroxy-2-methyl-2-butenyl 4-diphosphate => Isopentenyl diphosphate. Reaction R05884.
Step 8: Isopentenyl diphosphate <=> Dimethylallyl diphosphate (R01123, EC 5.3.3.2). Catalysed by isopentenyl-diphosphate Delta-isomerase: fni (LDO05_16885).

Reaction sequence 2:
Step 1: Dimethylallyl diphosphate + Isopentenyl diphosphate => Geranyl diphosphate. Dimethylallyl diphosphate + Isopentenyl diphosphate <=> Diphosphate + Geranyl diphosphate (R01658, EC 2.5.1.1). Catalysed by geranylgeranyl diphosphate synthase, type II: LDO05_08020.
Step 2: Geranyl diphosphate + Isopentenyl diphosphate => trans,trans-Farnesyl diphosphate. Geranyl diphosphate + Isopentenyl diphosphate <=> Diphosphate + trans,trans-Farnesyl diphosphate (R02003, EC 2.5.1.10). Catalysed by geranylgeranyl diphosphate synthase, type II: LDO05_08020.
Step 3: trans,trans-Farnesyl diphosphate + Isopentenyl diphosphate => Geranylgeranyl diphosphate. trans,trans-Farnesyl diphosphate + Isopentenyl diphosphate <=> Diphosphate + Geranylgeranyl diphosphate (R02061, EC 2.5.1.29). Catalysed by geranylgeranyl diphosphate synthase, type II: LDO05_08020.

Name of this pathway: Terpenoid backbone biosynthesis - Paenibacillus sp. YPG26
KEGG pathway payg00900
Class: Metabolism > Metabolism of terpenoids and polyketides

Terpenoids, also known as isoprenoids, are a large class of natural products consisting of isoprene (C5) units. There are two biosynthetic pathways, the mevalonate pathway and the non-mevalonate pathway or the MEP/DOXP pathway, for the terpenoid building blocks: isopentenyl diphosphate (IPP) and dimethylallyl diphosphate (DMAPP). The action of prenyltransferases then generates higher-order building blocks: geranyl diphosphate (GPP), farsenyl diphosphate (FPP), and geranylgeranyl diphosphate (GGPP), which are the precursors of monoterpenoids (C10), sesquiterpenoids (C15), and diterpenoids (C20), respectively. Condensation of these building blocks gives rise to the precursors of sterols (C30) and carotenoids (C40). The MEP/DOXP pathway is absent in higher animals and fungi, but in green plants the MEP/DOXP and mevalonate pathways co-exist in separate cellular compartments. The MEP/DOXP pathway, operating in the plastids, is responsible for the formation of essential oil monoterpenes and linalyl acetate, some sesquiterpenes, diterpenes, and carotenoids and phytol. The mevalonate pathway, operating in the cytosol, gives rise to triterpenes, sterols, and most sesquiterpenes.

Modules complete in this genome:
C10-C20 isoprenoid biosynthesis, bacteria (M00364)
C5 isoprenoid biosynthesis, non-mevalonate pathway (M00096)
